Unassigned in Escherichia coli PA32
Subsystem of AGORA2 Escherichia coli PA32, a genome-scale metabolic model of Escherichia coli PA32, version 2.01. It holds 5 reactions and 3 genes.

1. Propanoate:CoA ligase (AMP-forming) irreversible (r0318i)
   ATP + H+ + Propionate → Propinol adenylate + Diphosphate  (cytosol)
   Genes: ECPA32_RS01575

2. Propinol Adenylate:Coa Ligase (AMP-Forming) Ec:6.2.1.17 Ec:6.2.1.1 (r0220)
   Propinol adenylate + CoA ⇌ AMP + H+ + Propanoyl-CoA  (cytosol)
   Genes: ECPA32_RS01575
   MetaNetX MNXR5630

3. ATP:(R)-Glycerate 3-Phosphotransferase Ec:2.7.1.31 (r0339)
   ATP + D-glycerate → 3-Phospho-D-glycerate + ADP + H+  (cytosol)
   Genes: ECPA32_RS21770
   MetaNetX MNXR2756

4. Isocitrate:NADP+ Oxidoreductase (Decarboxylating) Ec:1.1.1.42 (r0422)
   Isocitrate + NADP+ ⇌ oxalatosuccinate(3-) + H+ + NADPH  (cytosol)
   Genes: ECPA32_RS17280
   KEGG R01899; MetaNetX MNXR105340

5. Oxalosuccinate:NADP+ Oxidoreductase (Decarboxylating) Ec:1.1.1.42 (r0082)
   oxalatosuccinate(3-) + H+ → 2-Oxoglutarate + CO2  (cytosol)
   Genes: ECPA32_RS17280
   KEGG R00268; MetaNetX MNXR105305